Pathway: Phosphotransferase system (PTS) - Burkholderia thailandensis USAMRU Malaysia #20
KEGG pathway bthm02060
Organism: Burkholderia thailandensis USAMRU Malaysia #20 (Prokaryotes > Bacteria > Betaproteobacteria > Burkholderia)
Genes are placed on KEGG's reference pathway by orthology. The organism may not use every step.
Only part of this genome's gene assignments is listed here.
Class: Environmental Information Processing > Membrane transport

The phosphoenolpyruvate (PEP)-dependent phosphotransferase system (PTS) is a major mechanism used by bacteria for uptake of carbohydrates, particularly hexoses, hexitols, and disaccharides, where the source of energy is from PEP. The PTS consists of two general components, enzyme I (EI) and histidine phosphocarrier protein (HPr), and of membrane-bound sugar specific permeases (enzymes II). Each enzyme II (EII) complex consists of one or two hydrophobic integral membrane domains (domains C and D) and two hydrophilic domains (domains A and B). EII complexes may exist as distinct proteins or as a single multidomain protein. The PTS catalyzes the uptake of carbohydrates and their conversion into their respective phosphoesters during transport. There are four successive phosphoryl transfers in the PTS. Initial autophosphorylation of EI, using PEP as a substrate, is followed by transfer of the phosphoryl group from EI to HPr. EIIA catalyzes the self-phosphoryl transfer from HPr after which the phosphoryl group is transferred to histidine or cysteine residues of EIIB. The sugar is transported through the membrane-bound EIIC and is phosphorylated by the appropriate sugar-specific EIIB.

Interactions and regulation (reference wiring, genes placed by orthology):
  ptsP activates ptsP by phosphorylation.
  ptsP activates fruA by phosphorylation.
  D-Mannose is linked to BTRA_169 [manXa] (relation type not given).
  BTRA_169 [manXa] is linked to D-Mannose 6-phosphate (relation type not given).
  pfkB is linked to beta-D-Fructose 1,6-bisphosphate (relation type not given).
  N-Acetyl-D-glucosamine is linked to nagE (relation type not given).
  nagE is linked to N-Acetyl-D-glucosamine 6-phosphate (relation type not given).
  Nitrogen is linked to ptsN (relation type not given).

Genes:
  pfkB (BTRA_3691): 1-phosphofructokinase [K00882; EC 2.7.1.56]
  fruA (BTRA_3692): PTS system fructose-specific EIIBC component [K02770; EC 2.7.1.202]
  BTRA_169: PTS system fructose IIA component family protein [K02793; EC 2.7.1.191]
  nagE (BTRA_130): PTS system, N-acetylglucosamine-specific IIBC component [K02804; EC 2.7.1.193]
  ptsN (BTRA_95): nitrogen PTS system EIIA component [K02806; EC 2.7.1.-]
  ptsP (BTRA_167): phosphoenolpyruvate-protein phosphotransferase [K08483; EC 2.7.3.9]
  ptsP (BTRA_131): phosphoenolpyruvate-protein phosphotransferase [K23993; EC 2.7.3.9, 2.7.1.202]
  ptsP (BTRA_3690): phosphoenolpyruvate-protein phosphotransferase [K23993; EC 2.7.3.9, 2.7.1.202]
